humanGEM (SysBioChalmers/EnzymeConstrained_humanModels): Bile acid biosynthesis (part 2 of 2)
Organism: Homo sapiens
243 reactions and 107 genes.

124. HMR_1691, EC 1.14.13.15
   3alpha,7alpha-dihydroxy-5beta-cholestan-27-al + H2O + NADP+ -> 3alpha,7alpha-dihydroxy-5beta-cholestanate + H+ + NADPH  (mitochondria)
   Genes: CYP27A1
   Evidence: PMID 9660774

125. HMR_1699, EC 6.2.1.28, 6.2.1.7
   3alpha,7alpha-dihydroxy-5beta-cholestanate + ATP + CoA -> 25(R)DHCA-CoA + AMP + PPi  (endoplasmic reticulum)
   Genes: SLC27A5 or SLC27A2
   Evidence: PMID 10198260, 12543708, 3183523

126. Alpha-Methylacyl Coenzyme A Racemase (Reductase) (AMACR2r), EC 5.1.99.4
   25(R)DHCA-CoA + 0.5 O2 -> H2O + 3alpha,7alpha-dihydroxy-5beta-cholest-24-enoyl-CoA  (endoplasmic reticulum)
   Genes: AMACR

127. HMR_1700, EC 6.2.1.28, 6.2.1.7
   3alpha,7alpha-dihydroxy-5beta-cholestanate + ATP + CoA -> 25(R)DHCA-CoA + AMP + PPi  (peroxisome)
   Genes: SLC27A5 or SLC27A2
   Evidence: PMID 10198260, 12543708, 3183523

128. HMR_1727, EC 6.2.1.7
   AMP + chenodeoxycholoyl-CoA + PPi <-> ATP + chenodiol + CoA  (endoplasmic reticulum)
   Genes: SLC27A5 or SLC27A2
   Evidence: PMID 10749848, 10884298, 15026425, 438652, 6173037

129. Cholesterol 24-Hydroxylase (HMR_1735), EC 1.14.13.98
   cholesterol + H+ + NADPH + O2 -> 24-hydroxycholesterol + H2O + NADP+  (cytosol)
   Genes: CYP46A1
   Evidence: PMID 14640697, 10377398

130. 24-Hydroxycholesterol 7Alpha-Hydroxylase (HMR_1737), EC 1.14.13.99
   24-hydroxycholesterol + H+ + NADPH + O2 -> cholest-5-ene-3beta,7alpha,24(S)-triol + H2O + NADP+  (cytosol)
   Genes: CYP39A1
   Evidence: PMID 10748047

131. Cholest-5-Ene-3Beta, 7Alpha-Diol 3Beta-Dehydrogenase (HMR_1738), EC 1.1.1.181
   cholest-5-ene-3beta,7alpha,24(S)-triol + NAD+ -> 4-cholesten-7alpha,24(S)-diol-3-one + H+ + NADH  (cytosol)
   Genes: HSD3B7
   Evidence: PMID 12679481, 11067870

132. 7Alpha-Hydroxycholest-4-En-3-One 12Alpha-Hydroxylase (HMR_1739), EC 1.14.13.95
   4-cholesten-7alpha,24(S)-diol-3-one + H+ + NADPH + O2 -> 4-cholesten-7alpha,12alpha,24(S)-triol-3-one + H2O + NADP+  (cytosol)
   Genes: CYP8B1
   Evidence: PMID 10051404

133. Delta4-3-Oxosteroid 5Beta-Reductase (HMR_1740), EC 1.3.1.3
   4-cholesten-7alpha,12alpha,24(S)-triol-3-one + H+ + NADPH -> 5beta-cholestan-7alpha,12alpha,24(S)-triol-3-one + NADP+  (cytosol)
   Genes: AKR1D1
   Evidence: PMID 7508385

134. 3Alpha-Hydroxysteroid 3-Dehydrogenase (Si-Specific) (HMR_1742), EC 1.1.1.50
   5beta-cholestan-7alpha,12alpha,24(S)-triol-3-one + H+ + NADPH -> 5beta-cholestan-3alpha,7alpha,12alpha,24(S)-tetrol + NADP+  (cytosol)
   Genes: AKR1C4
   Evidence: PMID 11158055

135. Delta4-3-Oxosteroid 5Beta-Reductase (HMR_1741), EC 1.3.1.3
   4-cholesten-7alpha,24(S)-diol-3-one + H+ + NADPH -> 5beta-cholestan-7alpha,24(S)-diol-3-one + NADP+  (cytosol)
   Genes: AKR1D1
   Evidence: PMID 7508385

136. 3Alpha-Hydroxysteroid 3-Dehydrogenase (Si-Specific) (HMR_1743), EC 1.1.1.50
   5beta-cholestan-7alpha,24(S)-diol-3-one + H+ + NADPH -> 5beta-cholestan-3alpha,7alpha,24(S)-triol + NADP+  (cytosol)
   Genes: AKR1C4
   Evidence: PMID 11158055

137. Cholestanetriol 26-Monooxygenase (HMR_1746), EC 1.14.13.15
   5beta-cholestan-3alpha,7alpha,12alpha,24(S)-tetrol + H+ + NADPH + O2 -> 5beta-cholestan-3alpha,7alpha,12alpha,24(S),27-pentol + H2O + NADP+  (mitochondria)
   Genes: CYP27A1
   Evidence: PMID 1708392, 2019602, 9660774

138. Cholestanetriol 26-Monooxygenase (HMR_1748), EC 1.14.13.15
   5beta-cholestan-3alpha,7alpha,12alpha,24(S),27-pentol + NADPH + O2 -> 3alpha,7alpha,12alpha,24(S)-tetrahydroxy-5beta-cholestan-27-al + H+ + H2O + NADP+  (mitochondria)
   Genes: CYP27A1
   Evidence: PMID 1708392, 9660774

139. Cholestanetriol 26-Monooxygenase (HMR_1750), EC 1.14.13.15
   3alpha,7alpha,12alpha,24(S)-tetrahydroxy-5beta-cholestan-27-al + 3 H+ + NADPH + O2 -> H2O + NADP+ + tetraHCA  (mitochondria)
   Genes: CYP27A1
   Evidence: PMID 1708392, 9660774

140. Cholestanetriol 26-Monooxygenase (HMR_1747), EC 1.14.13.15
   5beta-cholestan-3alpha,7alpha,24(S)-triol + H+ + NADPH + O2 -> 5beta-cholestan-3alpha,7alpha,24(S),27-tetrol + H2O + NADP+  (mitochondria)
   Genes: CYP27A1
   Evidence: PMID 1708392, 2019602, 9660774

141. Cholestanetriol 26-Monooxygenase (HMR_1749), EC 1.14.13.15
   5beta-cholestan-3alpha,7alpha,24(S),27-tetrol + NADPH + O2 -> 3alpha,7alpha,24(S)-trihydroxy-5beta-cholestan-27-al + H+ + H2O + NADP+  (mitochondria)
   Genes: CYP27A1
   Evidence: PMID 1708392, 9660774

142. Cholestanetriol 26-Monooxygenase (HMR_1751), EC 1.14.13.15
   3alpha,7alpha,24(S)-trihydroxy-5beta-cholestan-27-al + NADPH + O2 -> 3,7,24THCA + H2O + NADP+  (mitochondria)
   Genes: CYP27A1
   Evidence: PMID 1708392, 9660774

143. Cholate Coenzyme A Ligase (HMR_1754), EC 6.2.1.7
   ATP + CoA + tetraHCA -> 25(R)TetraHCA-CoA + AMP + H2O + PPi  (cytosol)
   Genes: SLC27A5 or SLC27A2
   Evidence: PMID 10479480, 10749848, 11980911

144. Cholate Coenzyme A Ligase (HMR_1756), EC 6.2.1.7
   3,7,24THCA + ATP + CoA + 2 H+ -> 3,7,24THCA-CoA + AMP + H2O + PPi  (cytosol)
   Genes: SLC27A5 or SLC27A2
   Evidence: PMID 10479480, 10749848, 11980911

145. Alpha-Methylacyl Coenzyme A Racemase (HMR_1760), EC 5.1.99.4
   25(R)TetraHCA-CoA -> (24R,25R)3alpha,7alpha,12alpha,24-tetrahydroxy-5beta-cholestanoyl-CoA  (peroxisome)
   Genes: AMACR
   Evidence: PMID 7649182, 11060344, 10655068

146. Alpha-Methylacyl Coenzyme A Racemase (HMR_1761), EC 5.1.99.4
   3,7,24THCA-CoA -> (24R,25R)3alpha,7alpha,24-trihydroxy-5beta-cholestanoyl-CoA  (peroxisome)
   Genes: AMACR
   Evidence: PMID 7649182, 11060344, 10655068

147. Cholestanetriol 26-Monooxygenase (HMR_1762), EC 1.14.13.15
   cholesterol + H+ + NADPH + O2 -> 27-hydroxycholesterol + H2O + NADP+  (mitochondria)
   Genes: CYP27A1
   Evidence: PMID 1708392

148. 25/26-Hydroxycholesterol 7Alpha-Hydroxylase (HMR_1765), EC 1.14.13.100
   27-hydroxycholesterol + H+ + NADPH + O2 -> cholest-5-ene-3beta,7alpha,27-triol + H2O + NADP+  (cytosol)
   Genes: CYP7B1
   Evidence: PMID 10588945

149. Cholest-5-Ene-3Beta, 7Alpha-Diol 3Beta-Dehydrogenase (HMR_1766), EC 1.1.1.181
   cholest-5-ene-3beta,7alpha,27-triol + NAD+ -> 4-cholesten-7alpha,27-diol-3-one + H+ + NADH  (cytosol)
   Genes: HSD3B7
   Evidence: PMID 12679481, 11067870

150. 7Alpha-Hydroxycholest-4-En-3-One 12Alpha-Hydroxylase (HMR_1767), EC 1.14.13.95
   4-cholesten-7alpha,27-diol-3-one + H+ + NADPH + O2 -> 4-cholesten-7alpha,12alpha,27-triol-3-one + H2O + NADP+  (cytosol)
   Genes: CYP8B1
   Evidence: PMID 10051404

151. Delta4-3-Oxosteroid 5Beta-Reductase (HMR_1768), EC 1.3.1.3
   4-cholesten-7alpha,12alpha,27-triol-3-one + H+ + NADPH -> 5beta-cholestan-7alpha,12alpha,27-triol-3-one + NADP+  (cytosol)
   Genes: AKR1D1
   Evidence: PMID 7508385

152. 3Alpha-Hydroxysteroid 3-Dehydrogenase (Si-Specific) (HMR_1770), EC 1.1.1.50
   5beta-cholestan-7alpha,12alpha,27-triol-3-one + H+ + NADPH -> 5beta-cholestane-3alpha,7alpha,12alpha,26-tetrol + NADP+  (cytosol)
   Genes: AKR1C4
   Evidence: PMID 11158055

153. Delta4-3-Oxosteroid 5Beta-Reductase (HMR_1769), EC 1.3.1.3
   4-cholesten-7alpha,27-diol-3-one + H+ + NADPH -> 5beta-cholestan-7alpha,27-diol-3-one + NADP+  (cytosol)
   Genes: AKR1D1
   Evidence: PMID 7508385

154. 3Alpha-Hydroxysteroid 3-Dehydrogenase (Si-Specific) (HMR_1771), EC 1.1.1.50
   5beta-cholestan-7alpha,27-diol-3-one + H+ + NADPH -> 5beta-cholestane-3alpha,7alpha,26-triol + NADP+  (cytosol)
   Genes: AKR1C4
   Evidence: PMID 11158055

155. HMR_1684, EC 1.1.1.1
   3alpha,7alpha-dihydroxy-5beta-cholestan-26-al + H+ + NADH <-> 5beta-cholestane-3alpha,7alpha,26-triol + NAD+  (cytosol)
   Genes: ADHFE1 or ADH6 or ADH1A or ADH7 or ADH1B or ADH5 or ADH4 or ADH1C
   Evidence: PMID 5487878, 6338006, 6379302

156. RE2632 (RE2632C), EC 2.1.1.13
   cholest-5-ene-3beta,7alpha,27-triol + H+ + 2 NADPH + 2 O2 -> 3 H2O + 2 NADP+ + 3beta,7alpha-dihydroxy-5-cholestenoate  (cytosol)
   Evidence: PMID 9660774

157. RE1829 (RE1829C)
   NADP+ + 3beta,7alpha-dihydroxy-5-cholestenoate <-> H+ + NADPH + 7alpha-hydroxy-3-oxo-4-cholestenoic acid  (cytosol)
   Evidence: PMID 9660774

158. HMR_1776, EC 1.14.99.38
   cholesterol + H+ + NADPH + O2 -> 25-hydroxycholesterol + H2O + NADP+  (endoplasmic reticulum)
   Genes: CH25H
   Evidence: PMID 9852097

159. HMR_1777, EC 1.14.13.100
   25-hydroxycholesterol + H+ + NADPH + O2 -> cholest-5-ene-3beta,7alpha,25-triol + H2O + NADP+  (endoplasmic reticulum)
   Genes: CYP7B1
   Evidence: PMID 10588945

160. HMR_1778
   7alpha,25-dihydroxy-4-cholesten-3-one + H+ + NADH <-> cholest-5-ene-3beta,7alpha,25-triol + NAD+  (endoplasmic reticulum)
   Genes: HSD3B7

161. Cholesterol 25-Hydroxylase (HMR_1781), EC 1.14.99.38
   cholesterol + H+ + NADPH + O2 -> 20-hydroxycholesterol + H2O + NADP+  (endoplasmic reticulum)
   Genes: CH25H
   Evidence: PMID 9852097

162. 3Beta-Hydroxy-Delta5-Steroid Dehydrogenase (HMR_1783), EC 1.1.1.145, 5.3.3.1
   20-hydroxycholesterol + NAD+ -> 7alpha-hydroxycholest-4-en-3-one + H+ + NADH  (endoplasmic reticulum)
   Genes: HSD3B1 or HSD3B2
   Evidence: PMID 11067870, 11454857, 10599696, 1401999

163. HMR_1784, EC 1.14.99.38
   cholesterol + H+ + NADPH + O2 -> 26-hydroxycholesterol + H2O + NADP+  (mitochondria)
   Genes: CH25H
   Evidence: PMID 9852097

164. HMR_1790, EC 1.14.13.15
   26-hydroxycholesterol + NADP+ <-> 3beta-hydroxy-5-cholestenal + H+ + NADPH  (mitochondria)
   Genes: CYP27A1
   Evidence: PMID 9660774

165. HMR_1792, EC 1.14.13.15
   3beta-hydroxy-5-cholestenal + H2O + NADP+ <-> 3beta-hydroxy-5-cholestene-27-oate + 2 H+ + NADPH  (mitochondria)
   Genes: CYP27A1
   Evidence: PMID 9660774

166. HMR_1794, EC 1.14.13.15
   3beta-hydroxy-5-cholestene-27-oate + H+ + NADPH + O2 -> 3beta,7alpha-dihydroxy-5-cholestenoate + H2O + NADP+  (mitochondria)
   Genes: CYP27A1
   Evidence: PMID 9660774

167. HMR_1796, EC 1.14.13.15
   3beta,7alpha-dihydroxy-5-cholestenoate + NADP+ -> 7alpha-hydroxy-3-oxo-4-cholestenoic acid + H+ + NADPH  (mitochondria)
   Genes: CYP27A1
   Evidence: PMID 9660774

168. HMR_1798, EC 1.14.13.-
   26-hydroxycholesterol + H+ + NADPH + O2 -> cholest-5-ene-3beta,7alpha,27-triol + H2O + NADP+  (mitochondria)
   Genes: CYP2E1 or CYP27A1
   Evidence: PMID 11181760, 11067870, 11454857

169. HMR_1800, EC 1.14.13.15
   cholest-5-ene-3beta,7alpha,27-triol + NADPH + O2 -> 3beta,7alpha-dihydroxy-5-cholestenoate + H+ + H2O + NADP+  (mitochondria)
   Genes: CYP27A1
   Evidence: PMID 9660774

170. RE2814 (RE2814M), EC 3.5.1.14
   26-hydroxycholesterol + NAD+ <-> H+ + NADH + 7alpha-hydroxycholest-4-en-3-one  (mitochondria)

171. Steroid Delta-Isomerase (RE1796M), EC 5.3.3.1
   NAD+ + 20-hydroxycholesterol <-> H+ + NADH + 7alpha-hydroxycholest-4-en-3-one  (mitochondria)
   Genes: HSD3B1 or HSD3B2
   Evidence: PMID 10599696, 11067870, 11454857, 1401999

172. 3Alpha-Hydroxysteroid 3-Dehydrogenase (Si-Specific) (RE1810M), EC 1.1.1.50
   5beta-cholestane-3alpha,7alpha-diol + 2 NADP+ <-> 2 H+ + 2 NADPH + 7alpha-hydroxycholest-4-en-3-one  (mitochondria)
   Evidence: PMID 11454857

173. Cholesterol 25-Hydroxylase (HMR_1785), EC 1.14.99.38
   cholesterol + H+ + NADPH + O2 -> 26-hydroxycholesterol + H2O + NADP+  (endoplasmic reticulum)
   Genes: CH25H
   Evidence: PMID 9852097

174. HMR_1787
   26-hydroxycholesterol + NAD+ -> 7alpha-hydroxycholest-4-en-3-one + H+ + NADH  (endoplasmic reticulum)

175. Oxysterol 7Alpha-Hydroxylase (P4507B12r), EC 1.14.13.17
   26-hydroxycholesterol + H+ + NADPH + O2 -> H2O + NADP+ + cholest-5-ene-3beta,7alpha,27-triol  (endoplasmic reticulum)
   Genes: CYP7B1

176. Cholesterol 25-Hydroxylase (HMR_1786), EC 1.14.99.38
   cholesterol + H+ + NADPH + O2 -> 26-hydroxycholesterol + H2O + NADP+  (cytosol)
   Genes: CH25H
   Evidence: PMID 9852097

177. HMR_1797, EC 1.14.13.-
   26-hydroxycholesterol + H+ + NADPH + O2 -> cholest-5-ene-3beta,7alpha,27-triol + H2O + NADP+  (cytosol)
   Genes: CYP2E1 or CYP27A1
   Evidence: PMID 11181760, 11067870, 11454857

178. RE1827 (RE1827C), EC 5.3.3.1
   26-hydroxycholesterol + NADP+ <-> H+ + NADPH + 3beta-hydroxy-5-cholestenal  (cytosol)
   Evidence: PMID 9660774

179. RE1830 (RE1830C), EC 1.14.13.67
   H2O + NADP+ + 3beta-hydroxy-5-cholestenal <-> 2 H+ + NADPH + 3beta-hydroxy-5-cholestene-27-oate  (cytosol)
   Evidence: PMID 9660774

180. RE1828 (RE1828C)
   H+ + NADPH + O2 + 3beta-hydroxy-5-cholestene-27-oate -> H2O + NADP+ + 3beta,7alpha-dihydroxy-5-cholestenoate  (cytosol)
   Evidence: PMID 9660774

181. Formation of Lithocholic Acid (HC02191c)
   H2O + NADP+ + 3beta-hydroxy-5-cholestenal -> 2 H+ + lithocholate + NADPH  (cytosol)
   Evidence: PMID 6047622 Closed in the default model.

182. HMR_1810, EC 1.14.13.67
   5beta-cholestan-3alpha,7alpha,12alpha-triol + H+ + NADPH + O2 -> 5beta-cholestane-3alpha,7alpha,12alpha,25-tetrol + H2O + NADP+  (endoplasmic reticulum)
   Genes: CYP3A4
   Evidence: PMID 11454857, 9931427, 10706592

183. HMR_1811, EC 1.14.13.15
   5beta-cholestane-3alpha,7alpha,12alpha,25-tetrol + H+ + NADPH + O2 -> 5beta-cholestane-3alpha,7alpha,12alpha,24s,25-pentol + H2O + NADP+  (endoplasmic reticulum)
   Genes: CYP27A1
   Evidence: PMID 11454857

184. HMR_1813, EC 1.1.1.-
   3alpha,7alpha,12alpha,25-tetrahydroxy-5beta-cholestane-24-one + H+ + NADPH <-> 5beta-cholestane-3alpha,7alpha,12alpha,24s,25-pentol + NADP+  (endoplasmic reticulum)
   Genes: HSD17B14 or HSD3B7 or DHRS2 or HTATIP2 or ENSG00000112474 or RDH10 or MDH1B or RDH12 or CBR4 or CTBP1 or RDH13 or BDH2 or HSD11B1L or SDR9C7 or SDR16C5 or HSD11B2 or SDR42E2 or SDR42E1 or WWOX or AKR1C1 or ADH5 or AKR1B10 or HSD17B11 or AKR1C4 or HSD17B8 or ENSG00000225312 or AKR1B15 or ENSG00000228357 or ENSG00000228712 or ENSG00000232357 or RDH14
   Evidence: PMID 9931427, 10706592

185. HMR_1815, EC 1.14.13.67
   5beta-cholestane-3alpha,7alpha,12alpha,25-tetrol + H+ + NADPH + O2 -> 5beta-cholestane-3alpha,7alpha,12alpha,23,25-pentol + H2O + NADP+  (endoplasmic reticulum)
   Genes: CYP3A4
   Evidence: PMID 10706592, 11454857, 9931427

186. HMR_1817, EC 1.14.13.67
   5beta-cholestane-3alpha,7alpha,12alpha,25-tetrol + H+ + NADPH + O2 -> 5beta-cholestane-3alpha,7alpha,12alpha,24r,25-pentol + H2O + NADP+  (endoplasmic reticulum)
   Genes: CYP3A4
   Evidence: PMID 11454857, 9931427, 10706592

187. HMR_1819, EC 1.14.13.67
   5beta-cholestane-3alpha,7alpha,12alpha,25-tetrol + H+ + NADPH + O2 -> 5beta-cholestane-3alpha,7alpha,12alpha,25,27-pentol + H2O + NADP+  (endoplasmic reticulum)
   Genes: CYP3A4
   Evidence: PMID 11454857, 9931427, 10706592

188. HMR_1831, EC 1.14.13.17
   cholate + H2O + NADP+ -> 3alpha,12alpha-dihydroxy-5beta-cholanate + H+ + NADPH + O2  (endoplasmic reticulum)
   Genes: CYP7A1
   Evidence: PMID 12393855, 11344576

189. HMR_1833, EC 6.2.1.7
   3alpha,12alpha-dihydroxy-5beta-cholanate + ATP + CoA <-> AMP + deoxycholoyl-CoA + PPi  (endoplasmic reticulum)
   Genes: SLC27A5 or SLC27A2
   Evidence: PMID 6639941

190. UDP-Glucuronosyltransferase (UGT) ER (deoxycholic acid) (DCA24GSr), EC 2.4.1.17
   3alpha,12alpha-dihydroxy-5beta-cholanate + UDP-glucuronate -> UDP + Deoxycholic acid-24glucuronide, CDA-24G  (endoplasmic reticulum)
   Genes: UGT2B7 or UGT2A1
   Evidence: PMID 23756265, 21995321

191. UDP-Glucuronosyltransferase (UGT) ER (deoxycholic acid) (DCA3GSr), EC 2.4.1.17
   3alpha,12alpha-dihydroxy-5beta-cholanate + UDP-glucuronate -> UDP + Deoxycholic acid-3glucuronide, CDA-3G  (endoplasmic reticulum)
   Genes: UGT2B7 or UGT2A1
   Evidence: PMID 23756265, 21995321

192. HMR_1837, EC 2.3.1.65
   CoA + H+ + taurodeoxycholate <-> deoxycholoyl-CoA + taurine  (peroxisome)
   Genes: BAAT or ENSG00000276559
   Evidence: PMID 11980911, 10884298

193. HMR_1842, EC 6.2.1.-, 2.3.1.65
   AMP + H+ + PPi + taurolithocholate <-> ATP + lithocholate + taurine  (peroxisome)
   Genes: BAAT or ENSG00000276559
   Evidence: PMID 11980911

194. HMR_1845, EC 6.2.1.-, 2.3.1.65
   AMP + glycolithocholate + H+ + PPi <-> ATP + glycine + lithocholate  (peroxisome)
   Genes: BAAT or ENSG00000276559
   Evidence: PMID 11980911

195. HMR_1840, EC 1.14.13.95
   H+ + lithocholate + NADPH + O2 -> 3alpha,12alpha-dihydroxy-5beta-cholanate + H2O + NADP+  (endoplasmic reticulum)
   Genes: CYP8B1
   Evidence: PMID 11980911

196. HMR_1846, EC 2.8.2.14
   glycolithocholate + PAPS -> H+ + PAP + sulfoglycolithocholate  (cytosol)
   Genes: SULT2A1

197. HMR_3908, EC 1.13.11.20
   cysteine + O2 -> 3-sulfinoalanine + 2 H+  (cytosol)
   Genes: CDO1
   Evidence: PMID 7524679

198. HMR_3910, EC 4.1.1.15, 4.1.1.29
   3-sulfinoalanine + 2 H+ -> CO2 + hypotaurine  (cytosol)
   Genes: GAD1 or GAD2 or CSAD
   Evidence: PMID 1516767, 6128735, 6956856

199. HMR_8063
   2 3-sulfinoalanine + 2 H+ + O2 -> 2 L-cysteate  (cytosol)

200. HMR_8065, EC 4.1.1.15, 4.1.1.29
   H+ + L-cysteate -> CO2 + taurine  (cytosol)
   Genes: GAD1 or GAD2 or CSAD

201. HMR_8064
   2 3-sulfinoalanine + 2 H+ + O2 -> 2 L-cysteate  (mitochondria)

202. Cytochrome P450, Family 46, Subfamily A, Polypeptide 1 (P45046A1r), EC 1.14.13.98
   cholesterol + H+ + NADPH + O2 -> H2O + NADP+ + 24-hydroxycholesterol  (endoplasmic reticulum)
   Genes: CYP46A1

203. Oxysterol 7-Alpha-Hydroxylase (P45039A1r), EC 1.14.13.15
   H+ + NADPH + O2 + 24-hydroxycholesterol -> H2O + NADP+ + cholest-5-ene-3beta,7alpha,24(S)-triol  (endoplasmic reticulum)
   Genes: CYP39A1

204. 5Beta-Cholestane-3Alpha, 7Alpha, 12Alpha, 26-Tetraol:NAD+ 26-Oxidoreductase Bile Acid Biosynthesis (r0626), EC 1.1.1.161
   NAD+ + 3alpha,7alpha-dihydroxy-5beta-cholest-24-enoyl-CoA -> 3alpha,7alpha,12alpha-trihydroxy-5beta-cholestan-26-al + NADH  (cytosol)
   Evidence: PMID 1591235, 6338006 Closed in the default model.

205. Steroid Delta-Isomerase (RE1796C), EC 5.3.3.1
   NAD+ + 7alpha-hydroxycholesterol <-> 7alpha-hydroxycholest-4-en-3-one + H+ + NADH  (cytosol)
   Evidence: PMID 10599696, 11067870, 11454857, 1401999

206. HMR_1673, EC 1.3.1.3, 1.3.99.6
   7alpha-hydroxycholest-4-en-3-one + H+ + NADPH -> 7alpha-hydroxy-5beta-cholestan-3-one + NADP+  (cytosol)
   Genes: AKR1D1
   Evidence: PMID 7508385

207. HMR_1676, EC 1.1.1.213, 1.1.1.50
   7alpha-hydroxy-5beta-cholestan-3-one + H+ + NADPH -> 5beta-cholestane-3alpha,7alpha-diol + NADP+  (cytosol)
   Genes: AKR1C2 or AKR1C1 or AKR1C3 or AKR1C4
   Evidence: PMID 1554355, 1591235, 3459552

208. Cholestanetriol 26-Monooxygenase (HMR_1681), EC 1.14.13.15
   5beta-cholestane-3alpha,7alpha-diol + H+ + NADPH + O2 -> 5beta-cholestane-3alpha,7alpha,26-triol + H2O + NADP+  (cytosol)
   Genes: CYP27A1
   Evidence: PMID 1708392, 2019602, 9660774

209. RE1826 (RE1826C), EC 1.1.1.1
   5beta-cholestane-3alpha,7alpha-diol + H+ + NADPH + O2 -> H2O + NADP+ + 5Beta-Cholestane-3Alpha,7Alpha,27-Triol  (cytosol)
   Evidence: PMID 11454857

210. RE1804 (RE1804C), EC 1.5.3.11
   NAD+ + 5Beta-Cholestane-3Alpha,7Alpha,27-Triol <-> 3alpha,7alpha-dihydroxy-5beta-cholestan-26-al + H+ + NADH  (cytosol)
   Evidence: PMID 9660774

211. HMR_1692, EC 1.2.1.3
   3alpha,7alpha-dihydroxy-5beta-cholestan-26-al + H2O + NAD+ <-> 3alpha,7alpha-dihydroxy-5beta-cholestanate + 2 H+ + NADH  (cytosol)
   Genes: ALDH3A2 or ALDH2 or ALDH1B1 or ALDH9A1 or ALDH7A1
   Evidence: PMID 11182138, 8155713, 9538213

212. HMR_1697, EC 6.2.1.28, 6.2.1.7
   3alpha,7alpha-dihydroxy-5beta-cholestanate + ATP + CoA -> 25(R)DHCA-CoA + AMP + PPi  (cytosol)
   Genes: SLC27A5 or SLC27A2
   Evidence: PMID 10479480, 10749848, 11980911

213. Propionyl Coenzyme A C2-Trimethyltridecanoyltransferase (RE1836C), EC 2.3.1.154
   25(R)DHCA-CoA + CoA + O2 -> chenodeoxycholoyl-CoA + H2O + propanoyl-CoA  (cytosol)
   Evidence: PMID 10706581

214. HMR_1718, EC 3.1.2.2
   chenodeoxycholoyl-CoA + H2O -> chenodiol + CoA + H+  (cytosol)
   Genes: ACOT7 or ACOT2 or BAAT or ACOT4 or ACOT1 or ACOT6 or ENSG00000276559
   Evidence: PMID 11673457, 11454857, 10944470, 10817395

215. HMR_1726, EC 6.2.1.7
   AMP + chenodeoxycholoyl-CoA + PPi <-> ATP + chenodiol + CoA  (cytosol)
   Genes: SLC27A5 or SLC27A2
   Evidence: PMID 10749848, 10884298, 15026425, 438652, 6173037

216. HMR_1729, EC 2.8.2.14
   chenodiol + H+ + PAPS -> PAP + sulfochenodeoxycholate  (cytosol)
   Genes: SULT2A1

217. HMR_1730, EC 3.1.6.2
   H2O + sulfochenodeoxycholate -> chenodiol + H+ + sulfate  (cytosol)
   Genes: STS
   Evidence: PMID 1606923, 10049998

218. RE1807 (RE1807C), EC 5.3.3.8
   3alpha,7alpha-dihydroxy-5beta-cholestan-26-al + H2O + NADP+ <-> 3alpha,7alpha-dihydroxy-5beta-cholestanate + 2 H+ + NADPH  (cytosol)
   Evidence: PMID 9660774

219. HMR_1678, EC 1.1.1.50
   7alpha-hydroxy-5beta-cholestan-3-one + H+ + NADH -> 5beta-cholestane-3alpha,7alpha-diol + NAD+  (cytosol)
   Genes: AKR1C4
   Evidence: PMID 1554355, 1591235, 3459552

220. RE1826M, EC 5.3.3.1
   5beta-cholestane-3alpha,7alpha-diol + H+ + NADPH + O2 -> H2O + NADP+ + 5Beta-Cholestane-3Alpha,7Alpha,27-Triol  (mitochondria)
   Genes: CYP27A1
   Evidence: PMID 11454857

221. RE2633 (RE2633C), EC 1.11.1.7
   NADP+ + 5beta-cholestane-3alpha,7alpha,12alpha,24s,25-pentol <-> H+ + NADPH + 3alpha,7alpha,12alpha,25-tetrahydroxy-5beta-cholestane-24-one  (cytosol)
   Evidence: PMID 10706592, 9931427

222. Aldehyde Dehydrogenase (NAD+) (RE3346R), EC 1.2.1.3
   3alpha,7alpha,12alpha-trihydroxy-5beta-cholestanate + 2 H+ + NADH <-> H2O + NAD+ + 3alpha,7alpha,12alpha-trihydroxy-5beta-cholestan-27-al  (endoplasmic reticulum)
   Genes: ALDH3A2 or ALDH3A1
   Evidence: PMID 1591235

223. Formation of 7-Ketolithocholate (7KLITCHOLc)
   H+ + NADPH + O2 + Chenodeoxycholate -> 2 H2O + NADP+ + 7-Ketolithocholate  (cytosol)
   Evidence: PMID 11344576, 6631218

224. Formation of Ursodeoxycholate (HC02194c)
   H+ + NADPH + 7-Ketolithocholate -> NADP+ + ursodeoxycholate  (cytosol)
   Evidence: PMID 11344576, 6631218

225. Formation of Ursodeoxycholyl Coa (URSCHOLCOAc)
   ATP + CoA + ursodeoxycholate -> AMP + PPi + Ursodeoxycholyl Coenzyme A  (cytosol)
   Evidence: PMID 11344576, 6631218

226. Ursodeoxycholic acid sulfotransferase (UDCASULT), EC 2.8.2.14
   PAPS + ursodeoxycholate -> H+ + PAP + Ursodeoxycholic acid 3-sulfate  (cytosol)
   Genes: SULT2A1
   Evidence: PMID 16949895, 19131563, 25210150

227. Taurolithocholic Acid 3-Sulfate (HC02198c)
   PAPS + taurolithocholate -> H+ + PAP + sulfotaurolithocholate  (cytosol)
   Genes: SULT2A1
   Evidence: PMID 19131563, 16949895

228. 3-dehydro-chenodehydroxycholic acid formation (3DHCDCAS), EC 1.14.13.97
   H+ + NADPH + O2 + Chenodeoxycholate -> 2 H2O + NADP+ + 3-Dehydrochenodeoxychollyc acid; 7oxo-3alpha-hydroxy-5beta-cholan-24-oic acid  (cytosol)
   Genes: CYP3A4
   Evidence: PMID 15708356, 17263554

229. UDP-Glucuronosyltransferase (UGT) (cholic acid) (CA24GSr), EC 2.4.1.17
   cholate + UDP-glucuronate -> UDP + Cholic acid-24glucuronide, CA-24G  (endoplasmic reticulum)
   Genes: UGT2A1
   Evidence: PMID 10529008, 8244999, 21995321, 23756265

230. UDP-Glucuronosyltransferase (UGT) cytosolic (chenodeoxycholic acid) (CDCA24GSc), EC 2.4.1.17
   UDP-glucuronate + Chenodeoxycholate -> UDP + Chenodeoxycholic acid-24glucuronide, CDCA-24G  (cytosol)
   Genes: UGT2A3 or UGT2A1 or UGT1A3 or ENSG00000278216
   Evidence: PMID 17058234, 23756265, 25210150

231. UDP-Glucuronosyltransferase (UGT) (chenodeoxycholic acid) (CDCA24GSr), EC 2.4.1.17
   UDP-glucuronate + Chenodeoxycholate -> UDP + Chenodeoxycholic acid-24glucuronide, CDCA-24G  (endoplasmic reticulum)
   Genes: UGT2A3 or UGT2A1 or UGT1A3 or ENSG00000278216
   Evidence: PMID 17058234, 23756265, 25210150

232. UDP-Glucuronosyltransferase (UGT) cytosolic (chenodeoxycholic acid) (CDCA3GSc), EC 2.4.1.17
   UDP-glucuronate + Chenodeoxycholate -> UDP + Chenodeoxycholic acid-3glucuronide, CDCA-3G  (cytosol)
   Genes: UGT2A3 or UGT2B7 or UGT2A1 or ENSG00000278216
   Evidence: PMID 17058234, 23756265, 25210150, 16749861, 10529008

233. UDP-Glucuronosyltransferase (UGT) ER (chenodeoxycholic acid) (CDCA3GSr), EC 2.4.1.17
   UDP-glucuronate + Chenodeoxycholate -> UDP + Chenodeoxycholic acid-3glucuronide, CDCA-3G  (endoplasmic reticulum)
   Genes: UGT2A3 or UGT2B7 or UGT2A1 or ENSG00000278216
   Evidence: PMID 17058234, 23756265, 25210150, 16749861, 10529008

234. Chenodeoxycholic acid 6alpha-hydroxylase (CDCA6AH), EC 1.14.13.97
   H+ + NADPH + O2 + Chenodeoxycholate -> H2O + NADP+ + Hyocholic acid; gamma-Muricholate  (cytosol)
   Genes: CYP3A4
   Evidence: PMID 10216279, 17263554

235. UDP-Glucuronosyltransferase (UGT) cytosolic (hyocholic acid) (HCA24GSc), EC 2.4.1.17
   UDP-glucuronate + Hyocholic acid; gamma-Muricholate -> UDP + Hyocholic acid-24glucuronide, HCA-24G  (cytosol)
   Genes: UGT2A3 or UGT2B7 or UGT2A1 or ENSG00000278216
   Evidence: PMID 10529008, 8244999, 21995321, 23756265

236. UDP-Glucuronosyltransferase (UGT) cytosolic (hyocholic acid) (HCA6GSc), EC 2.4.1.17
   UDP-glucuronate + Hyocholic acid; gamma-Muricholate -> UDP + Hyocholic acid-6glucuronide, HCA-6G  (cytosol)
   Genes: UGT2B4 or UGT2B7
   Evidence: PMID 10529008, 8244999, 23756265

237. UDP-Glucuronosyltransferase (UGT) (hyocholic acid) (HCA24GSr), EC 2.4.1.17
   UDP-glucuronate + Hyocholic acid; gamma-Muricholate -> UDP + Hyocholic acid-24glucuronide, HCA-24G  (endoplasmic reticulum)
   Genes: UGT2A3 or UGT2B7 or UGT2A1 or ENSG00000278216
   Evidence: PMID 10529008, 8244999, 21995321, 23756265

238. UDP-Glucuronosyltransferase (UGT) ER (hyocholic acid) (HCA6GSr), EC 2.4.1.17
   UDP-glucuronate + Hyocholic acid; gamma-Muricholate -> UDP + Hyocholic acid-6glucuronide, HCA-6G  (endoplasmic reticulum)
   Genes: UGT2B4 or UGT2B7
   Evidence: PMID 10529008, 8244999, 23756265

239. UDP-Glucuronosyltransferase (UGT) (hyodeoxycholic acid) (HDCA24GSr), EC 2.4.1.17
   UDP-glucuronate + hyodeoxycholate -> H+ + UDP + Hyodeoxycholic acid-24glucuronide, HDCA-24G  (endoplasmic reticulum)
   Genes: UGT2A3 or UGT2A1 or UGT1A3 or ENSG00000278216
   Evidence: PMID 10529008, 8244999, 21995321, 23756265

240. UDP-Glucuronosyltransferase (UGT) ER (hyodeoxycholic acid) (HDCA6GSr), EC 2.4.1.17
   UDP-glucuronate + hyodeoxycholate -> H+ + UDP + Hyodeoxycholic acid-6glucuronide, HDCA-6G  (endoplasmic reticulum)
   Genes: UGT2A3 or UGT2B4 or UGT2B7 or UGT2A1 or ENSG00000278216
   Evidence: PMID 10529008, 8244999, 23756265

241. UDP-Glucuronosyltransferase (UGT) ER (lithocholic acid) (LCA24GSr), EC 2.4.1.17
   lithocholate + UDP-glucuronate -> UDP + Lithocholic acid-24glucuronide, CDCA-24G  (endoplasmic reticulum)
   Genes: UGT2A3 or UGT2B7 or UGT2A1 or UGT1A3 or ENSG00000278216
   Evidence: PMID 17058234, 23756265, 25210150

242. UDP-Glucuronosyltransferase (UGT) ER (lithocholic acid) (LCA3GSr), EC 2.4.1.17
   lithocholate + UDP-glucuronate -> UDP + Lithocholic acid-3glucuronide, CDCA-3G  (endoplasmic reticulum)
   Genes: UGT2A3 or UGT2B7 or UGT2A1 or ENSG00000278216
   Evidence: PMID 17058234, 23756265, 25210150, 16749861, 10529008, 21995321

243. Taurodeoxycholic acid sulfotransferase (TDCASULT), EC 2.8.2.14
   PAPS + taurodeoxycholate -> H+ + PAP + Taurodeoxycholic acid 3-sulfate  (cytosol)
   Genes: SULT2A1
   Evidence: PMID 16949895, 19131563, 25210150